Murein Recycling in an organism or community that the file does not name
Subsystem of NT5046 (franciscozorrilla/melanie_screen_GEMs), a genome-scale metabolic model of an organism or community that the file does not name. It holds 8 reactions and 7 genes.
The model file names no subsystems; reactions are grouped by the subsystem or pathway that their identifiers have in BiGG, VMH, KEGG or MetaCyc, so a group may be only a fragment of its pathway.

1. Murein L,D-endopeptidase (murein3px3p) (periplasm)
   H2O + Two disacharide linked murein units, tripeptide crosslinked tripeptide (A2pm->A2pm) (middle of chain) -> Two linked disacharide tripeptide murein units (uncrosslinked, middle of chain)  (periplasm)
   Genes: NZ_CP027002_1_1488

2. Murein lytic transglycosylase (murein3p3p) (periplasm)
   Two linked disacharide tripeptide murein units (uncrosslinked, middle of chain) -> 2 N-Acetyl-D-glucosamine(anhydrous)N-Acetylmuramyl-tripeptide  (periplasm)
   Genes: NZ_CP027002_1_1440

3. N-Acetyl-D-glucosamine(anhydrous)N-Acetylmuramyl-tripeptide amidase (periplasm)
   N-Acetyl-D-glucosamine(anhydrous)N-Acetylmuramyl-tripeptide + H2O -> L-alanine-D-glutamate-meso-2,6-diaminoheptanedioate + N-Acetyl-D-glucosamine(anhydrous)N-Acetylmuramic acid  (periplasm)

4. Tripeptide (LalaDgluMdap) transport via ABC system (periplasm)
   ATP [cytosol] + H2O [cytosol] + L-alanine-D-glutamate-meso-2,6-diaminoheptanedioate [periplasm] -> L-alanine-D-glutamate-meso-2,6-diaminoheptanedioate [cytosol] + ADP [cytosol] + H+ [cytosol] + Phosphate [cytosol]
   Genes: (NZ_CP027002_1_1102 and NZ_CP027002_1_1227) or (NZ_CP027002_1_1099 and NZ_CP027002_1_1102 and NZ_CP027002_1_1227) or (NZ_CP027002_1_1099 and NZ_CP027002_1_1102 and NZ_CP027002_1_1227 and NZ_CP027002_1_1229)

5. L-alanyl-gamma-D-glutamyl-meso-diaminopimelate hydrolase
   L-alanine-D-glutamate-meso-2,6-diaminoheptanedioate + H2O -> Meso-2,6-Diaminoheptanedioate + L-alanine-D-glutamate  (cytosol)

6. L-alanyl-gamma-glutamate epimerase, EC 5.1.1.20
   L-alanine-D-glutamate <-> L-alanine-L-glutamate  (cytosol)

7. L-alanyl-gamma-L-glutamate peptidase, EC 3.4.13.18
   L-alanine-L-glutamate + H2O -> L-Alanine + L-Glutamate  (cytosol)
   Genes: NZ_CP027002_1_577

8. UDP-N-acetylmuramate:L-alanyl-gamma-D-glutamyl-meso-diaminopimelate ligase
   L-alanine-D-glutamate-meso-2,6-diaminoheptanedioate + ATP + UDP-N-acetylmuramate -> ADP + H+ + Phosphate + UDP-N-acetylmuramoyl-L-alanyl-D-gamma-glutamyl-meso-2,6-diaminopimelate  (cytosol)

Genes: NZ_CP027002_1_1102, NZ_CP027002_1_1227, NZ_CP027002_1_1099, NZ_CP027002_1_1229, NZ_CP027002_1_577, NZ_CP027002_1_1488, NZ_CP027002_1_1440